# Aminobenzoate degradation - Listeria ivanovii WSLC3009
KEGG pathway liw00627
Organism: Listeria ivanovii WSLC3009 (Prokaryotes > Bacteria > Bacilli > Listeria)
Derived from the reference map by orthology, which does not show that the pathway is active here.
Only part of this genome's gene assignments is listed here.
Class: Metabolism > Xenobiotics biodegradation and metabolism

## Reactions
* Benzoyl phosphate => Benzoate. Benzoyl phosphate + H2O <=> Benzoate + Orthophosphate (R01421, EC 3.6.1.7). Catalysed by acylphosphatase: AX25_07145.
* Benzamide => Benzoate. Benzamide + H2O <=> Benzoate + Ammonia (R05590, EC 3.5.1.4). Catalysed by amidase: AX25_02120, AX25_13475.
